Nucleotide excision repair - Helicobacter pylori UM298
KEGG pathway hem03420
Organism: Helicobacter pylori UM298 (Prokaryotes > Bacteria > Campylobacterota > Helicobacter)
Derived from the reference map by orthology, which does not show that the pathway is active here.
Class: Genetic Information Processing > Replication and repair

Genes
* K748_04470: transcription-repair coupling factor [K03723; EC 5.6.2.4]
* K748_00705: UvrABC system subunit A [K03701]
* K748_06715: excinuclease ABC subunit B [K03702]
* K748_01410: excinuclease ABC subunit C [K03703]
* K748_04940: DNA helicase II [K03657; EC 5.6.2.4]
* K748_07610: ATP-dependent DNA helicase [K03657; EC 5.6.2.4]
* K748_00280: NAD-dependent DNA ligase LigA [K01972; EC 6.5.1.2]
